160491.19 (emmamglass/PATHGENN): Pentose phosphate pathway
Organism: Streptococcus pyogenes str. Manfredo
15 reactions and 22 genes.
The model file names no subsystems; reactions are grouped by the subsystem or pathway that their identifiers have in BiGG, VMH, KEGG or MetaCyc, so a group may be only a fragment of its pathway.
Gene identifiers with a prefix, such as snu:SPNA45_01674, appear to be sequence matches in KEGG and can belong to other species.

1. Phosphogluconate Dehydrogenase (Decarboxylating) (rxn38009_c), EC 1.1.1.351, 1.1.1.44
   6-Phospho-D-gluconate + NADP ⇌ D-Ribulose5-phosphate + NADPH + CO2  (cytosol)
   Genes: snu:SPNA45_01674

2. 5-phosphoribose isomerase (rxn38284_c), EC 5.3.1.6
   ribose-5-phosphate ⇌ D-Ribulose5-phosphate  (cytosol)
   Genes: spi:MGAS10750_Spy0787 or sacz:AOT14_00350

3. Erythrose-4-Phosphate Epimerase (rxn28146_c), EC 5.1.3.1
   D-Ribulose5-phosphate ⇌ D-Xylulose5-phosphate  (cytosol)
   Genes: spy:SPy_0264

4. Transketolase (rxn34273_c), EC 2.2.1.1
   D-Xylulose5-phosphate + alpha-D-Ribose 5-phosphate ⇌ Glyceraldehyde3-phosphate + Sedoheptulose7-phosphate  (cytosol)
   Genes: apv:Apar_0129 or spf:SpyM50415

5. Transaldolase (rxn33318_c), EC 2.2.1.2
   Glyceraldehyde3-phosphate + Sedoheptulose7-phosphate ⇌ D-fructose-6-phosphate + D-Erythrose4-phosphate  (cytosol)
   Genes: spy:SPy_1678 or spf:SpyM51634 or soz:Spy49_1696c

6. D-Fructose 6-phosphate:D-glyceraldehyde-3-phosphate glycolaldehyde transferase (rxn27536_c), EC 2.2.1.1
   D-Xylulose5-phosphate + D-Erythrose4-phosphate ⇌ 6-O-phosphonato-beta-D-fructofuranose + Glyceraldehyde3-phosphate  (cytosol)
   Genes: apv:Apar_0129 or spf:SpyM50415

7. 2-Deoxy-D-Ribose-5-Phosphate Acetaldehyde-Lyase (D-Glyceraldehyde-3-Phosphate-Forming) (rxn00784_c), EC 4.1.2.4
   deoxyribose-5-phosphate ⇌ Acetaldehyde + Glyceraldehyde3-phosphate  (cytosol)
   Genes: spm:spyM18_1931

8. 2-Dehydro-3-Deoxy-D-Gluconate-6-Phosphate D-Glyceraldehyde-3-Phosphate-Lyase (rxn03884_c), EC 4.1.2.-, 4.1.2.14
   2-Keto-3-deoxy-6-phosphogluconate ⇌ Pyruvate + Glyceraldehyde3-phosphate  (cytosol)
   Genes: spy:SPy_0639

9. Phosphoglucomutase (rxn34262_c), EC 5.4.2.2, 5.4.2.7
   Ribose 1-phosphate ⇌ alpha-D-Ribose 5-phosphate  (cytosol)
   Genes: spf:SpyM51112 or spf:SpyM50618 or salx:SALLE_v1c03860 or spf:SpyM50860

10. 2-Deoxy-D-ribose 1-phosphate 1,5-phosphomutase (rxn01986_c), EC 5.4.2.7
   deoxyribose-1-phosphate ⇌ deoxyribose-5-phosphate  (cytosol)
   Genes: spf:SpyM51112

11. Deoxyribokinase (rxn01987_c), EC 2.7.1.15
   ADP + H+ + deoxyribose-5-phosphate ⇌ Thyminose + ATP  (cytosol)
   Genes: phau:PH4a_17015 or mbj:KQ51_01759

12. Ribokinase (rxn33469_c), EC 2.7.1.15
   D-Ribose + ATP ⇌ ADP + H+ + ribose-5-phosphate  (cytosol)
   Genes: phau:PH4a_17015 or mbj:KQ51_01759

13. 5-phosphoribose pyrophosphorylase (rxn38273_c), EC 2.7.6.1
   ATP + ribose-5-phosphate ⇌ AMP + H+ + PRPP  (cytosol)
   Genes: spy:SPy_0020 or spj:MGAS2096_Spy0920

14. ATP:2-dehydro-3-deoxy-D-gluconate 6-phosphotransferase (rxn15220_c), EC 2.7.1.45
   2-keto-3-deoxygluconate + ATP ⇌ 2-Dehydro-3-deoxy-D-galactonate 6-phosphate + ADP + H+  (cytosol)
   Genes: spf:SpyM51337

15. ATP:(R)-glycerate 2-phosphotransferase (rxn27876_c), EC 2.7.1.-, 2.7.1.165, 2.7.1.31
   Glycerate + ATP ⇌ ADP + H+ + 2-Phospho-D-glycerate  (cytosol)
   Genes: caer:CSV91_07250 or spf:SpyM51596

Genes: spy:SPy_1678, spf:SpyM51634, soz:Spy49_1696c, apv:Apar_0129, spf:SpyM50415, snu:SPNA45_01674, spf:SpyM51112, spf:SpyM50618, salx:SALLE_v1c03860, spf:SpyM50860, spi:MGAS10750_Spy0787, sacz:AOT14_00350, phau:PH4a_17015, mbj:KQ51_01759, spy:SPy_0264, spf:SpyM51337, spy:SPy_0020, spj:MGAS2096_Spy0920, spm:spyM18_1931, spy:SPy_0639, caer:CSV91_07250, spf:SpyM51596